One subsystem of The Consensus Genome-Scale Metabolic Model of Yeast (hongzhonglu/digital_cell_course), a genome-scale metabolic model of Saccharomyces cerevisiae S288C: 3 reactions.

1. 4-hydroxybenzoate formation
   4-hydroxybenzoyl-CoA + H2O → 4-hydroxybenzoate + CoA + H+  (mitochondrion)
   Evidence: PMID 11583838

2. geranylgeranyltranstransferase
   geranylgeranyl diphosphate + isopentenyl diphosphate → diphosphate + pentaprenyl diphosphate  (cytoplasm)
   Evidence: PMID 15792955

3. chorismate pyruvate lyase
   chorismate → 4-hydroxybenzoate + pyruvate  (cytoplasm)

Subsystem: Ubiquinone and other terpenoid-quinone biosynthesis